One subsystem of Model Exported from COBRA Toolbox (emilpaulitz/PCM), a genome-scale metabolic model of an organism or community that the file does not name: 3 reactions and 7 genes.

1. APS reductase, EC 1.8.4.9
   2 Glutathione + Adenosine 5-phosphosulfate => Adenosine 5-monophosphate + 2 H+, proton + Sulfite + Glutathione disulfide  (chloroplast)
   Genes: ATws_4_1G55480 or ATws_4_4G14630 or ATws_4_4G29230

2. ATP sulfurylase, EC 2.7.7.4
   Adenosine 5-triphosphate + Sulfate + H+, proton => Diphosphate, Pyrophosphate + Adenosine 5-phosphosulfate  (chloroplast)
   Genes: ATws_4_3G31900 or ATws_4_4G20310 or ATws_4_5G42660

3. SO3 reductase, EC 1.8.7.1
   7 H+, proton + Sulfite + 6 Reduced ferredoxin => 3 H2O, water + 6 Oxidized ferredoxin + Hydrosulfide  (chloroplast)
   Genes: ATws_4_5G13410

Subsystem: MetaCyc:assimilatory sulfate reduction II